MetaCyc:L-valine degradation I in an organism or community that the file does not name
Subsystem of Model Exported from COBRA Toolbox (emilpaulitz/PCM), a genome-scale metabolic model of an organism or community that the file does not name. It holds 3 reactions and 29 genes.

1. L-Valine:2-oxoglutarate aminotransferase, EC 2.6.1.42
   alpha-Ketoglutarate, 2-Oxoglutarate + L-Valine <-> Glutamate + 3-Methyl-2-oxobutanoate  (chloroplast)
   Genes: LOC119987172 or LOC120011724 or lcl_NC_052236.1_prot_XP_038701949.1_15 or lcl_NC_052236.1_prot_XP_038701952.1_19 or lcl_NC_052236.1_prot_XP_038701954.1_20 or lcl_NC_052236.1_prot_XP_038701955.1_21

2. (S)-3-hydroxyisobutyryl-CoA hydro-lyase, EC 4.2.1.17
   H2O, water + 2-Methylprop-2-enoyl-CoA <-> (S)-3-Hydroxyisobutyryl-CoA  (chloroplast)
   Genes: Naga_100220g12 or Naga_100034g21 or Naga_100466g3 or Naga_100113g7 or Naga_100196g7 or Naga_100268g10 or Naga_100001g38 or Naga_100006g36 or Naga_100006g32
   Note: Evidence and GPR from Uniprot or BRENDA

3. (S)-3-hydroxyisobutyryl-CoA hydrolase, EC 3.1.2.4
   H2O, water + (S)-3-Hydroxyisobutyryl-CoA -> Coenzyme A + 4 H+, proton + (S)-3-Hydroxyisobutyrate  (chloroplast)
   Genes: Potri.006G264200 or Potri.010G170200 or Potri.006G277300 or Potri.018G018800 or Potri.T131000 or Potri.018G004100 or Potri.T151600 or Potri.002G057700 or Potri.001G156900 or Potri.018G004200 or Potri.006G264250 or Potri.014G057400 or Potri.014G179000 or Potri.006G155700
   Note: Evidence and GPR from Uniprot or BRENDA